Tricarboxylic acid cycle and glyoxylate/dicarboxylate metabolism in Homo sapiens
Subsystem of blankName (saracardoso/Metabolic_Models), a genome-scale metabolic model of Homo sapiens. It holds 47 reactions and 53 genes.

1. MAR04111, EC 1.1.1.42
   H+ + oxalosuccinate → AKG + CO2  (cytosol)
   Genes: IDH1 or IDH2
   Evidence: PMID 16489927, 9866202
   KEGG R00268; MetaNetX MNXR105305 Closed in the default model.

2. MAR04112, EC 1.1.1.42
   H+ + oxalosuccinate → AKG + CO2  (mitochondria)
   Genes: IDH1 or IDH2
   Evidence: PMID 16489927, 9866202
   KEGG R00268; MetaNetX MNXR105305 Closed in the default model.

3. MAR04209, EC 1.2.4.2
   AKG + H+ + thiamin-PP → 3-carboxy-1-hydroxypropyl-ThPP + CO2  (mitochondria)
   Genes: OGDH or DHTKD1 or OGDHL
   Evidence: PMID 10676873, 3207422
   KEGG R00621; MetaNetX MNXR105310 Closed in the default model.

4. MAR06413, EC 1.2.4.2
   3-carboxy-1-hydroxypropyl-ThPP + lipoamide → S-succinyldihydrolipoamide + thiamin-PP  (mitochondria)
   Genes: OGDH or DHTKD1 or OGDHL
   Evidence: PMID 10676873
   KEGG R03316; MetaNetX MNXR105357, MNXR108089 Closed in the default model.

5. MAR06414, EC 2.3.1.61
   CoA + S-succinyldihydrolipoamide ⇌ dihydrolipoamide + succinyl-CoA  (mitochondria)
   Genes: DLST
   Evidence: PMID 8076640, 9620315
   KEGG R02570; MetaNetX MNXR107585, MNXR95656

6. MAR03787, EC 2.8.3.5
   acetoacetate + succinyl-CoA → acetoacetyl-CoA + succinate  (mitochondria)
   Genes: OXCT1 or OXCT2
   Evidence: PMID 8751852
   Rhea 25481, 25480; KEGG R00410; MetaNetX MNXR102148 Closed in the default model.

7. MAR04147, EC 6.2.1.4
   CoA + GTP + succinate ⇌ GDP + Pi + succinyl-CoA  (mitochondria)
   Genes: (SUCLG1 and SUCLG2) or (SUCLA2 and SUCLG1)
   Evidence: PMID 2943604, 3422742, 3956747, 9765291
   Rhea 22123, 22120; KEGG R00432; MetaNetX MNXR104637

8. MAR04152, EC 6.2.1.5
   ADP + Pi + succinyl-CoA → ATP + CoA + succinate  (mitochondria)
   Genes: (SUCLG1 and SUCLG2) or (SUCLA2 and SUCLG1)
   Evidence: PMID 2943604, 3956747, 9765291
   Rhea 17664, 17661; KEGG R00405; MetaNetX MNXR104635 Closed in the default model.

9. MAR04652, EC 1.3.5.1
   fumarate + ubiquinol ⇌ succinate + ubiquinone  (mitochondria)
   Genes: SDHA and SDHB and SDHC and SDHD
   Evidence: PMID 2843227
   KEGG R02164; MetaNetX MNXR107340

10. MAR08743, EC 1.3.5.1
   FADH2 + fumarate ⇌ FAD + succinate  (mitochondria)
   Genes: SDHA and SDHB and SDHC and SDHD
   KEGG R00408; MetaNetX MNXR99636

11. MAR05297, EC 1.2.4.2
   AKG + CoA + NAD+ → CO2 + NADH + succinyl-CoA  (mitochondria)
   Genes: DLD and OGDH and DLST
   Evidence: PMID 18004749, 18206986, 3207422
   KEGG R08549; MetaNetX MNXR95655

12. MAR06411, EC 1.2.4.2
   AKG + H+ + lipoamide → CO2 + S-succinyldihydrolipoamide  (mitochondria)
   Genes: OGDH or DHTKD1 or OGDHL
   Evidence: PMID 10676873
   KEGG R01700; MetaNetX MNXR107130, MNXR95657

13. MAR04113, EC 1.1.1.42
   H+ + oxalosuccinate → AKG + CO2  (peroxisome)
   Genes: IDH1 or IDH2
   Evidence: PMID 16489927, 9866202
   KEGG R00268; MetaNetX MNXR105305 Closed in the default model.

14. MAR04149, EC 2.3.3.8
   ATP + citrate + CoA → acetyl-CoA + ADP + OAA + Pi  (cytosol)
   Genes: ACLY
   Evidence: PMID 1371749, 7417478
   Rhea 21162, 21160; KEGG R00352; MetaNetX MNXR95268 Closed in the default model.

15. MAR04139, EC 1.1.1.37
   H+ + NADH + OAA → malate + NAD+  (cytosol)
   Genes: MDH1 or MDH1B
   Evidence: PMID 6625603, 7305925
   KEGG R00342; MetaNetX MNXR101439 Closed in the default model.

16. MAR04408, EC 4.2.1.2
   fumarate + H2O → malate  (cytosol)
   Genes: FH
   Evidence: PMID 7287666
   KEGG R01082; MetaNetX MNXR99705 Closed in the default model.

17. MAR04410, EC 4.2.1.2
   fumarate + H2O → malate  (mitochondria)
   Genes: FH
   Evidence: PMID 7287666
   KEGG R01082; MetaNetX MNXR99705 Closed in the default model.

18. MAR04141, EC 1.1.1.37
   H+ + NADH + OAA ⇌ malate + NAD+  (mitochondria)
   Genes: MDH2
   Evidence: PMID 6625603, 7305925
   Rhea 21435, 21432; KEGG R00342; MetaNetX MNXR101439

19. MAR04454, EC 4.2.1.3
   citrate → isocitrate  (cytosol)
   Genes: ACO1 or IREB2
   Evidence: PMID 15263083, 16511074
   KEGG R01324; MetaNetX MNXR95384 Closed in the default model.

20. MAR00710, EC 1.1.1.42
   isocitrate + NADP+ → AKG + CO2 + NADPH  (cytosol)
   Genes: IDH1 or IDH2
   Evidence: PMID 10521434, 15173171
   KEGG R00267; MetaNetX MNXR100781 Closed in the default model.

21. MAR04458, EC 4.2.1.3
   cis-aconitate + H2O → citrate  (mitochondria)
   Genes: ACO2 or ACO1
   Evidence: PMID 15263083, 16511074
   Rhea 10231, 10228; KEGG R01325; MetaNetX MNXR105321, MNXR95386 Closed in the default model.

22. MAR04145, EC 2.3.3.1, 2.3.3.3
   citrate + CoA + H+ ⇌ acetyl-CoA + H2O + OAA  (mitochondria)
   Genes: CS
   Evidence: PMID 12549038
   Rhea 16848, 16845; KEGG R00351; MetaNetX MNXR96920

23. MAR04456, EC 4.2.1.3
   citrate → isocitrate  (mitochondria)
   Genes: ACO2 or ACO1
   Evidence: PMID 15263083, 16511074
   KEGG R01324; MetaNetX MNXR95384 Closed in the default model.

24. MAR03957, EC 1.1.1.41
   isocitrate + NAD+ → AKG + CO2 + NADH  (mitochondria)
   Genes: IDH3G or IDH3B or IDH3A
   KEGG R00709; MetaNetX MNXR100782 Closed in the default model.

25. MAR03958, EC 1.1.1.42
   isocitrate + NADP+ → AKG + CO2 + NADPH  (mitochondria)
   Genes: IDH1 or IDH2
   KEGG R00267; MetaNetX MNXR100781 Closed in the default model.

26. MAR05294, EC 4.1.-.-
   citrate → acetate + OAA  (mitochondria)
   Genes: CLYBL
   Evidence: PMID 11741334
   Rhea 10761, 10760; KEGG R00362; MetaNetX MNXR96731 Closed in the default model.

27. MAR04465, EC 1.1.1.79, 1.1.1.81
   H+ + hydroxypyruvate + NADPH → glycerate + NADP+  (cytosol)
   Genes: GRHPR
   Evidence: PMID 2689175, 4835376, 8120891, 9463747
   KEGG R01392; MetaNetX MNXR100336 Closed in the default model.

28. MAR08781
   ATP + glycerate → 2-phospho-D-glycerate + ADP + H+  (cytosol)
   KEGG R08572; MetaNetX MNXR100329 Closed in the default model.

29. MAR04585, EC 1.1.1.42
   H+ + NADPH + oxalosuccinate → isocitrate + NADP+  (cytosol)
   Genes: IDH1 or IDH2
   Evidence: PMID 10521434, 16489927, 9866202
   KEGG R01899; MetaNetX MNXR105340 Closed in the default model.

30. MAR04586, EC 1.1.1.42
   H+ + NADPH + oxalosuccinate → isocitrate + NADP+  (mitochondria)
   Genes: IDH1 or IDH2
   Evidence: PMID 10521434, 16489927, 9866202
   KEGG R01899; MetaNetX MNXR105340 Closed in the default model.

31. MAR04587, EC 1.1.1.42
   H+ + NADPH + oxalosuccinate → isocitrate + NADP+  (peroxisome)
   Genes: IDH1 or IDH2
   Evidence: PMID 10521434, 16489927, 9866202
   KEGG R01899; MetaNetX MNXR105340 Closed in the default model.

32. MAR04588, EC 1.1.1.42
   H+ + NADH + oxalosuccinate → isocitrate + NAD+  (mitochondria)
   Genes: IDH1 or IDH2
   Evidence: PMID 10521434, 16489927, 18484410, 9866202
   MetaNetX MNXR105341 Closed in the default model.

33. MAR04589, EC 4.2.1.3
   cis-aconitate + H2O → isocitrate  (mitochondria)
   Genes: ACO2 or ACO1
   Evidence: PMID 15263083, 16511074
   KEGG R01900; MetaNetX MNXR105342, MNXR95387 Closed in the default model.

34. MAR07706, EC 1.1.3.15
   glycolate + O2 → glyoxalate + H2O2  (peroxisome)
   Genes: HAO1 or HAO2
   KEGG R00475; MetaNetX MNXR100338 Closed in the default model.

35. MAR07704, EC 1.1.3.15
   glyoxalate + H2O + O2 → H+ + H2O2 + oxalate  (peroxisome)
   Genes: HAO1 or HAO2
   KEGG R00466; MetaNetX MNXR100305

36. MAR08772, EC 2.7.1.3
   ATP + D-xylulose → ADP + D-xylulose-1-phosphate + H+  (cytosol)
   Genes: KHK
   MetaNetX MNXR100937 Closed in the default model.

37. MAR08773, EC 4.1.2.13
   D-xylulose-1-phosphate → DHAP + glycolaldehyde  (cytosol)
   Genes: ALDOC or ALDOB or ALDOA or LOC112694756
   KEGG R01785; MetaNetX MNXR99465 Closed in the default model.

38. MAR08775, EC 1.2.1.4, 1.2.1.5
   glycolaldehyde + H2O + NAD+ → glycolate + 2 H+ + NADH  (cytosol)
   Genes: ALDH3B1 or ALDH3A2 or ALDH3A1 or ALDH3B2 or ALDH9A1 or ALDH7A1 or ALDH1A3
   Rhea 20002, 20001; KEGG R01333; MetaNetX MNXR100065

39. MAR08774
   H+ + hydroxypyruvate → CO2 + glycolaldehyde  (cytosol)
   KEGG R01393; MetaNetX MNXR100700

40. MAR08777
   H+ + hydroxypyruvate → CO2 + glycolaldehyde  (mitochondria)
   KEGG R01393; MetaNetX MNXR100700 Closed in the default model.

41. MAR08778, EC 1.2.1.3
   glycolaldehyde + H2O + NAD+ → glycolate + 2 H+ + NADH  (mitochondria)
   Genes: ALDH3A2 or ALDH2 or ALDH1B1 or ALDH9A1 or ALDH7A1
   Rhea 20002, 20001; KEGG R01333; MetaNetX MNXR100064 Closed in the default model.

42. MAR08779
   glyoxalate + H+ + NADPH → glycolate + NADP+  (mitochondria)
   Genes: GRHPR
   KEGG R00465; MetaNetX MNXR100332 Closed in the default model.

43. MAR08780, EC 1.1.1.27
   glyoxalate + H2O + NAD+ → 2 H+ + NADH + oxalate  (cytosol)
   Genes: LDHB or UEVLD or LDHC or LDHAL6A or LDHD or LDHAL6B
   MetaNetX MNXR100304 Closed in the default model.

44. MAR08782, EC 1.1.1.79, 1.1.1.81
   H+ + hydroxypyruvate + NADH → glycerate + NAD+  (cytosol)
   Genes: GRHPR
   KEGG R01388; MetaNetX MNXR100325, MNXR100701

45. Hydroxypyruvate Reductase (NADH), EC 1.1.1.27
   3 H+ + 2 hydroxypyruvate + NADH → NAD+ + 2 (S)-Glycerate  (cytosol)
   Genes: (LDHB and LDHA) or LDHB or LDHA or LDHC or LDHAL6A or LDHD or LDHAL6B
   Evidence: PMID 14635115, 5635456
   MetaNetX MNXR100701

46. Malate Dehydrogenase, Peroxisomal
   NAD+ + malate → H+ + NADH + OAA  (peroxisome)
   Evidence: PMID 17173541
   MetaNetX MNXR101439 Closed in the default model.

47. Citrate Lyase, EC 4.1.3.6
   citrate → acetate + OAA  (cytosol)
   Genes: CLYBL
   Evidence: PMID 11741334
   Rhea 10761, 10760; MetaNetX MNXR96731